One subsystem of 205920.11 (emmamglass/PATHGENN), a genome-scale metabolic model of Ehrlichia chaffeensis str. Arkansas: 7 reactions and 5 genes.
The model file names no subsystems; reactions are grouped by the subsystem or pathway that their identifiers have in BiGG, VMH, KEGG or MetaCyc, so a group may be only a fragment of its pathway.
The model names genes by KEGG entries, such as ech:ECH_0452. These are probably homologs, not this organism's own genes.

1. glycine oxidase, EC 1.4.3.19
   Glycine => Iminoglycine + 2 H+  (cytosol)
   Genes: ech:ECH_0452

2. Hydroxymethylpyrimidine Kinase (Phosphorylating), EC 2.7.1.49
   Toxopyrimidine + ATP <=> ADP + H+ + 4-Amino-5-phosphomethyl-2-methylpyrimidine  (cytosol)
   Genes: ech:ECH_0914

3. Hydroxymethylpyrimidine Phosphokinase, EC 2.7.4.7
   4-Amino-5-phosphomethyl-2-methylpyrimidine + ATP <=> ADP + 4-Amino-2-methyl-5-diphosphomethylpyrimidine  (cytosol)
   Genes: ech:ECH_0914

4. Tmp-Ppase, EC 2.5.1.3
   4-Methyl-5--2-phosphoethyl-thiazole + 4-Amino-2-methyl-5-diphosphomethylpyrimidine + H+ <=> Thiamine phosphate + PPi  (cytosol)
   Genes: echj:ECHJAX_0258

5. ATP:thiamin-phosphate phosphotransferase, EC 2.7.4.16
   ATP + Thiamine phosphate => ADP + TPP  (cytosol)
   Genes: ech:ECH_0528

6. Thiamin Diphosphate Phosphohydrolase, EC 3.6.1.15
   H2O + TPP <=> Phosphate + H+ + Thiamine phosphate  (cytosol)
   Genes: psuu:Psuf_007680

7. Rxnqt-4191.D, EC 3.1.3.-, 3.1.3.100, 3.1.3.2
   H2O + Thiamine phosphate => Thiamin + Phosphate + H+  (cytosol)
   Genes: psuu:Psuf_007680

Subsystem: Thiamine metabolism